Porphyrin metabolism - Aurantimicrobium sp. INA4
KEGG pathway aut00860
Organism: Aurantimicrobium sp. INA4 (Prokaryotes > Bacteria > Actinomycetota > Aurantimicrobium)
Derived from the reference map by orthology, which does not show that the pathway is active here.
Only part of this genome's gene assignments is listed here.
Class: Metabolism > Metabolism of cofactors and vitamins

[Heme biosynthesis, plants and bacteria, glutamate => heme (module M00121, partly present)]
1. L-Glutamate => L-Glutamyl-tRNA(Glu). tRNA(Glu) + L-Glutamate + ATP <=> L-Glutamyl-tRNA(Glu) + Diphosphate + AMP (R05578, EC 6.1.1.17). Catalysed by glutamyl-tRNA synthetase: gltX (AINA4_10360).
2. L-Glutamyl-tRNA(Glu) => (S)-4-Amino-5-oxopentanoate. L-Glutamyl-tRNA(Glu) + NADPH + H+ <=> (S)-4-Amino-5-oxopentanoate + tRNA(Glu) + NADP+ (R04109, EC 1.2.1.70). Catalysed by glutamyl-tRNA reductase: hemA (AINA4_01120).
3. (S)-4-Amino-5-oxopentanoate => 5-Aminolevulinate. Reaction R02272.
4. 5-Aminolevulinate => Porphobilinogen. 2 5-Aminolevulinate <=> Porphobilinogen + 2 H2O (R00036, EC 4.2.1.24). Catalysed by porphobilinogen synthase: hemB (AINA4_01090).
5. Porphobilinogen => Hydroxymethylbilane. 4 Porphobilinogen + H2O <=> Hydroxymethylbilane + 4 Ammonia (R00084, EC 2.5.1.61). Catalysed by hydroxymethylbilane synthase: hemC (AINA4_01110).
6. Hydroxymethylbilane => Uroporphyrinogen III. Reaction R03165.
7. Uroporphyrinogen III => Coproporphyrinogen III. Reaction R03197.
8. Coproporphyrinogen III => Protoporphyrinogen IX. Reaction R03220 or R06895.
9. Protoporphyrinogen IX => Protoporphyrin. Reaction R03222 or R09489 or R12605.
10. Protoporphyrin => Heme. Protoporphyrin + Fe2+ <=> Heme + 2 H+ (R00310, EC 4.98.1.1). Catalysed by protoporphyrin/coproporphyrin ferrochelatase: hemH (AINA4_01160).

[Further reactions]
Coproporphyrin III => Fe-coproporphyrin III. Fe-coproporphyrin III + 2 H+ <=> Coproporphyrin III + Fe2+ (R11329, EC 4.99.1.9). Catalysed by protoporphyrin/coproporphyrin ferrochelatase: hemH.
Heme => Heme O. Heme + H2O + trans,trans-Farnesyl diphosphate <=> Heme O + Diphosphate (R07411, EC 2.5.1.141). Catalysed by heme o synthase: ctaB (AINA4_09270).
Heme O => Heme A. Heme O + H2O + 2 Acceptor <=> Heme A + 2 Reduced acceptor (R07412, EC 1.17.99.9). Catalysed by heme a synthase: AINA4_09260.
